One subsystem of Nostoc-punctiforme (paromita98/RECONSTRUCTION-OF-GENOME-SCALE-METABOLIC-MODEL), a genome-scale metabolic model of Nostoc punctiforme: 3 reactions and 1 gene.

1. S-Adenosyl-L-methionine:3,5,7,3',4'-pentahydroxyfavone 3-O-methyltransferase, EC 2.1.1.76
   S-Adenosyl-L-methionine + Quercetin <=> S-Adenosyl-homocysteine + 3-O-Methylquercetin  (cytosol)
   Genes: NC_010628_1_7828483_7829481

2. S-Adenosyl-L-methionine:5,7,3',4'-tetrahydroxyflavone 3'-O-methyltransferase, EC 2.1.1.42
   S-Adenosyl-L-methionine + Luteolin <=> H+ + S-Adenosyl-homocysteine + Chrysoeriol  (cytosol)

3. S-Adenosyl-L-methionine:kaempferol 3-O-methyltransferase, EC 2.1.1.76
   S-Adenosyl-L-methionine + Luteolin <=> H+ + S-Adenosyl-homocysteine + 3-Methoxyapigenin  (cytosol)
   Genes: NC_010628_1_7828483_7829481

Subsystem: methylquercetin biosynthesis